# Cardiolipin Biosynthesis CL(i-13:0/i-13:0/i-13:0/i-15:0) (SMP0057341, PW058262)

Organism: Homo sapiens
Category: Disease

## Summary
Cardiolipin (CL) is an important component of the inner mitochondrial membrane where it constitutes about 20% of the total lipid composition. It is essential for the optimal function of numerous enzymes that are involved in mitochondrial energy metabolism. (Wikipedia) Cardiolipin biosynthesis occurs mainly in the mitochondria, but there also exists an alternative synthesis route for CDP-diacylglycerol that takes place in the endoplasmic reticulum. This second route may supplement this pathway. All membrane-localized enzymes are coloured dark green in the image. First, dihydroxyacetone phosphate (or glycerone phosphate) from glycolysis is used by the cytosolic enzyme glycerol-3-phosphate dehydrogenase [NAD(+)] to synthesize sn-glycerol 3-phosphate. Second, the mitochondrial outer membrane enzyme glycerol-3-phosphate acyltransferase esterifies an acyl-group to the sn-1 position of sn-glycerol 3-phosphate to form 1-acyl-sn-glycerol 3-phosphate (lysophosphatidic acid or LPA). Third, the enzyme 1-acyl-sn-glycerol-3-phosphate acyltransferase converts LPA into phosphatidic acid (PA or 1,2-diacyl-sn-glycerol 3-phosphate) by esterifying an acyl-group to the sn-2 position of the glycerol backbone. PA is then transferred to the inner mitochondrial membrane to continue cardiolipin synthesis. Fourth, magnesium-dependent phosphatidate cytidylyltransferase catalyzes the conversion of PA into CDP-diacylglycerol. Fifth, CDP-diacylglycerol--glycerol-3-phosphate 3-phosphatidyltransferase synthesizes phosphatidylglycerophosphate (PGP). Sixth, phosphatidylglycerophosphatase and protein-tyrosine phosphatase dephosphorylates PGP to form phosphatidylglycerol (PG). Last, cardiolipin synthase catalyzes the synthesis of cardiolipin by transferring a phosphatidyl group from a second CDP-diacylglycerol to PG. It requires a divalent metal cation cofactor. Newly synthesized cardiolipins undergo remodeling, a process carried out by the enzyme tafazzin. A mutated tafazzin gene disrupts this post-synthetic remodeling and causes Barth syndrome (BTHS), an X-linked human disease (PMID: 16973164). BTHS patients seem to lack acyl specificity and consequently, many potential cardiolipin species can exist (PMID: 16226238).

## Reactions
1. NADH + Dihydroxyacetone phosphate + Hydrogen Ion => NAD + Glycerol 3-phosphate; catalyst: Glycerol-3-phosphate dehydrogenase [NAD(+)], cytoplasmic (GPD1)
2. Isotridecanoyl-CoA + Glycerol 3-phosphate => Coenzyme A + LPA(i-13:0/0:0); catalyst: Glycerol-3-phosphate acyltransferase 1, mitochondrial (GPAM)
3. LPA(i-13:0/0:0) + Isotridecanoyl-CoA => Coenzyme A + PA(i-13:0/i-13:0); catalyst: 1-acyl-sn-glycerol-3-phosphate acyltransferase epsilon (AGPAT5)
4. Cytidine triphosphate + PA(i-13:0/i-13:0) => CDP-DG(i-13:0/i-13:0) + Pyrophosphate; catalyst: Phosphatidate cytidylyltransferase 2 (CDS2); EC 2.7.7.41
5. CDP-DG(i-13:0/i-13:0) + Glycerol 3-phosphate => Cytidine monophosphate + PGP(i-13:0/i-13:0); catalyst: CDP-diacylglycerol--glycerol-3-phosphate 3-phosphatidyltransferase, mitochondrial (PGS1); EC 2.7.8.5
6. Water + PGP(i-13:0/i-13:0) => Phosphate + PG(i-13:0/i-13:0); catalyst: Phosphatidylglycerophosphatase and protein-tyrosine phosphatase 1 (PTPMT1)
7. CDP-DG(i-13:0/i-15:0) + PG(i-13:0/i-13:0) => Cytidine monophosphate + CL(i-13:0/i-13:0/i-13:0/i-15:0); catalyst: Cardiolipin synthase (CRLS1)

## Linked pathways
Glycolysis via Dihydroxyacetone phosphate

## Proteins
Phosphatidate cytidylyltransferase 2 (CDS2, O95674); Cardiolipin synthase (CRLS1, Q9UJA2); CDP-diacylglycerol--glycerol-3-phosphate 3-phosphatidyltransferase, mitochondrial (PGS1, Q32NB8); Glycerol-3-phosphate acyltransferase 1, mitochondrial (GPAM, Q9HCL2); Glycerol-3-phosphate dehydrogenase [NAD(+)], cytoplasmic (GPD1, P21695); Phosphatidylglycerophosphatase and protein-tyrosine phosphatase 1 (PTPMT1, Q8WUK0); 1-acyl-sn-glycerol-3-phosphate acyltransferase epsilon (AGPAT5, Q9NUQ2)

## Metabolites
CDP-DG(i-13:0/i-13:0); CDP-DG(i-13:0/i-15:0); CL(i-13:0/i-13:0/i-13:0/i-15:0); Coenzyme A; Cytidine monophosphate; Cytidine triphosphate; Dihydroxyacetone phosphate; Glycerol 3-phosphate; Hydrogen Ion; Isotridecanoyl-CoA; LPA(i-13:0/0:0); NAD; NADH; PA(i-13:0/i-13:0); PG(i-13:0/i-13:0); PGP(i-13:0/i-13:0); Phosphate; Pyrophosphate; Water

## References
PMID 16678169, PMID 21173190, PMID 22409430, PMID 18238778, PMID 16460752, PMID 24549054, PMID 7772607, PMID 14702039, PMID 17974005